AGORA2 Bacillus cereus MSX A1: Steroid metabolism
Organism: Bacillus cereus MSX A1
3 reactions and 4 genes.

- Acetyl-CoA + cortisol ⇌ CoA + Hydrocortisone acetate in the cytosol. Acetyl-CoA:cortisol O-acetyltransferase, encoded by WP_000476495.1.
- 25(S)-trihydroxycoprostanoyl-CoA + NAD+ ⇌ 3a,7a-Dihydroxy-5b-24-oxocholestanoyl-CoA + H+ + NADH in the cytosol. 3alpha,7alpha,24-trihydroxy-5beta-cholestanoyl-CoA oxidoreductase (NAD), encoded by II5_RS27545 or WP_000486371.1.
- Ergosterol + NADP+ ⇌ Ergosta-5,7,22,24,(28)-tetraen-3beta-ol + H+ + NADPH in the cytosol. ergosterol:NADP+ D24(241)-oxidoreductase, encoded by WP_000008032.1.

Genes: WP_000476495.1, II5_RS27545, WP_000486371.1, WP_000008032.1